One subsystem of BiGGr 562_61628, a genome-scale metabolic model of Escherichia coli (genome 562.61628): 12 reactions and 13 genes.
The model file names no subsystems; reactions are grouped by the subsystem or pathway that their identifiers have in BiGG, VMH, KEGG or MetaCyc, so a group may be only a fragment of its pathway.

1. glucose 6-phosphate dehydrogenase, EC 1.1.1.363, 1.1.1.49
   D-glucopyranose 6-phosphate(2-) + NADP(3-) ⇌ 6-O-phosphonato-D-glucono-1,5-lactone(2-) + hydron + NADPH(4-)  (cytosol)
   Genes: BDJGFDGB_04232

2. 6-phosphogluconolactonase, EC 3.1.1.31
   6-O-phosphonato-D-glucono-1,5-lactone(2-) + H2O → 6-phosphonatooxy-D-gluconate + hydron  (cytosol)
   Genes: BDJGFDGB_02951

3. 6-phosphogluconate dehydratase, EC 4.2.1.12
   6-phosphonatooxy-D-gluconate → 2-dehydro-3-deoxy-6-phosphonato-D-gluconate(3-) + H2O  (cytosol)
   Genes: BDJGFDGB_04231

4. 2-dehydro-3-deoxy-phosphogluconate aldolase, EC 4.1.2.14, 4.1.2.55
   2-dehydro-3-deoxy-6-phosphonato-D-gluconate(3-) → glyceraldehyde 3-phosphate(2-) + pyruvate  (cytosol)
   Genes: BDJGFDGB_04230

5. transaldolase, EC 2.2.1.2
   glyceraldehyde 3-phosphate(2-) + sedoheptulose 7-phosphate(2-) ⇌ D-erythrose 4-phosphate(2-) + beta-D-fructofuranose 6-phosphate(2-)  (cytosol)
   Genes: BDJGFDGB_02073 or BDJGFDGB_04998

6. Sedoheptulose 1,7-bisphosphate D-glyceraldehyde-3-phosphate-lyase, EC 4.1.2, 4.1.2.13
   sedoheptulose 1,7-bisphosphate(4-) ⇌ glycerone phosphate(2-) + D-erythrose 4-phosphate(2-)  (cytosol)
   Genes: BDJGFDGB_00368

7. transketolase, EC 2.2.1.1
   D-erythrose 4-phosphate(2-) + D-xylulose 5-phosphate(2-) ⇌ beta-D-fructofuranose 6-phosphate(2-) + glyceraldehyde 3-phosphate(2-)  (cytosol)
   Genes: BDJGFDGB_00383 or BDJGFDGB_04999

8. transketolase, EC 2.2.1.1
   D-ribofuranose 5-phosphate(2-) + D-xylulose 5-phosphate(2-) ⇌ glyceraldehyde 3-phosphate(2-) + sedoheptulose 7-phosphate(2-)  (cytosol)
   Genes: BDJGFDGB_00383 or BDJGFDGB_04999

9. phosphofructokinase (s7p), EC 2.7.1, 2.7.1.11
   ATP(4-) + sedoheptulose 7-phosphate(2-) → ADP(3-) + hydron + sedoheptulose 1,7-bisphosphate(4-)  (cytosol)
   Genes: BDJGFDGB_01519

10. phosphogluconate dehydrogenase, EC 1.1.1.351, 1.1.1.44
   6-phosphonatooxy-D-gluconate + NADP(3-) → CO2 + NADPH(4-) + D-ribulose 5-phosphate(2-)  (cytosol)
   Genes: BDJGFDGB_04422

11. ribulose 5-phosphate 3-epimerase, EC 5.1.3.1
   D-ribulose 5-phosphate(2-) ⇌ D-xylulose 5-phosphate(2-)  (cytosol)
   Genes: BDJGFDGB_00887

12. ribose-5-phosphate isomerase, EC 5.3.1.6
   D-ribofuranose 5-phosphate(2-) ⇌ D-ribulose 5-phosphate(2-)  (cytosol)
   Genes: BDJGFDGB_00357

Genes: BDJGFDGB_01519, BDJGFDGB_04230, BDJGFDGB_02951, BDJGFDGB_00887, BDJGFDGB_02073, BDJGFDGB_04998, BDJGFDGB_00383, BDJGFDGB_04999, BDJGFDGB_04231, BDJGFDGB_04422, BDJGFDGB_04232, BDJGFDGB_00368, BDJGFDGB_00357

Subsystem: Pentose phosphate pathway